One subsystem of filtered-Reactions.tbl (DriesClose/Validation-PaRMMoSaHN), a genome-scale metabolic model of an organism or community that the file does not name: 8 reactions and 5 genes.

- H2O + Homocysteine → H+ + NH3 + 2-Oxobutyrate + H2S in the cytosol. L-homocysteine hydrogen-sulfide-lyase (deaminating; 2-oxobutanoate-forming) (EC 4.4.1.2), encoded by MAHDIM_00730 or MAHDIM_04655 or MAHDIM_11165. KEGG R01283; MetaNetX MNXR106902.
- H+ + L-Serine + H2S ⇌ H2O + L-Cysteine in the cytosol. L-serine hydro-lyase (adding hydrogen sulfide, L-cysteine-forming) (EC 4.2.1.22, 4.2.1.21), encoded by MAHDIM_02975 or MAHDIM_04660. KEGG R00891; MetaNetX MNXR96986.
- H2O + L-Cysteine → H+ + Pyruvate + NH3 + H2S in the cytosol. L-Cysteine hydrogen-sulfide-lyase (deaminating; pyruvate-forming) (EC 4.4.1.1, 4.2.1.15), encoded by MAHDIM_00730 or MAHDIM_04655 or MAHDIM_11165. KEGG R00782; MetaNetX MNXR96994.
- Homocysteine ⇌ H+ + H2S + 2-Aminobut-2-enoate in the cytosol. L-homocysteine hydrogen-sulfide-lyase (EC 4.4.1.2), encoded by MAHDIM_00730 or MAHDIM_04655 or MAHDIM_11165. KEGG R08633; MetaNetX MNXR112153.
- H2O + 2-Aminobut-2-enoate → NH3 + 2-Oxobutyrate in the cytosol. 2-Aminobut-2-enoate aminohydrolase (spontaneous) (EC 4.4.1.1, 4.2.1.15), encoded by MAHDIM_00730 or MAHDIM_04655 or MAHDIM_11165. KEGG R08637; MetaNetX MNXR112157.
- L-Serine + Homocysteine ⇌ H2O + Cystathionine in the cytosol. L-Serine hydro-lyase (adding homocysteine) (EC 4.2.1.22, 4.2.1.21), encoded by MAHDIM_02975 or MAHDIM_04660. KEGG R01289; MetaNetX MNXR106903.
- L-Serine + Selenohomocysteine ⇌ H2O + Selenocystathionine in the cytosol. L-Serine hydro-lyase (adding homocysteine) (EC 4.2.1.22, 4.2.1.21), encoded by MAHDIM_02975 or MAHDIM_04660. KEGG R04942; MetaNetX MNXR104317.
- L-Serine + Homocysteine ⇌ H2O + (2R)-2-azaniumyl-4-{[(2R)-2-azaniumyl-2-carboxylatoethyl]sulfanyl}butanoate in the cytosol. L-serine hydro-lyase (adding homocysteine; L-cystathionine-forming) (EC 4.2.1.22, 4.2.1.21), encoded by MAHDIM_02975 or MAHDIM_04660.

Subsystem: hydrogen sulfide biosynthesis II (mammalian)